One subsystem of AGORA2 Cutibacterium acnes SK187, a genome-scale metabolic model of Cutibacterium acnes SK187, version 2.01: 13 reactions and 12 genes.

reaction | equation | compartment | EC | gene rule | PMID
3,4-Dihydroxy-2-butanone-4-phosphate synthase | D-ribulose 5-phosphate(2-) => 3,4-dihydroxy-2-butanone 4-phosphate + Formate + proton | cytosol | 4.1.99.12 | 686659.3.757_6.peg | -
riboflavin synthase | 4-(1-D-Ribitylamino)-5-aminouracil + 3,4-dihydroxy-2-butanone 4-phosphate => 6,7-Dimethyl-8-(1-D-ribityl)lumazine + 2 Water + hydrogenphosphate | cytosol | 2.5.1.9 | 686659.3.756_8.peg | -
riboflavin synthase | 2 6,7-Dimethyl-8-(1-D-ribityl)lumazine => 4-(1-D-Ribitylamino)-5-aminouracil + Riboflavin | cytosol | 2.5.1.9 | 686659.3.758_10.peg | -
Riboflavin Kinase | ATP + Riboflavin => ADP + FMN + proton | cytosol | 2.7.1.26 | 686659.3.2085_17_19.peg | -
FMN Adenylyltransferase | ATP + FMN + proton => Flavin adenine dinucleotide oxidized + Diphosphate | cytosol | 2.7.7.2 | 686659.3.2085_17_19.peg | -
diaminohydroxyphosphoribosylaminopryrimidine deaminase (25drapp) | 2,5-Diamino-6-(ribosylamino)-4-(3H)-pyrimidinone 5-phosphate + Water + proton => 5-Amino-6-(5-phosphoribosylamino)uracil + Ammonium | cytosol | 3.5.4.26 | 686659.3.759_2_5.peg | -
5-amino-6-(5-phosphoribosylamino)uracil reductase | 5-Amino-6-(5-phosphoribosylamino)uracil + proton + Nicotinamide adenine dinucleotide phosphate - reduced => 5-Amino-6-(5-phosphoribitylamino)uracil + Nicotinamide adenine dinucleotide phosphate | cytosol | 1.1.1.193 | 686659.3.759_2_5.peg | -
pyrimidine phosphatase | 5-Amino-6-(5-phosphoribitylamino)uracil + Water => 4-(1-D-Ribitylamino)-5-aminouracil + hydrogenphosphate | cytosol | 3.1.3.- | - | -
Ferroxidase | 4 Fe2+ + 4 proton + O2 => 4 Fe3+ + 2 Water | cytosol | 1.16.3.1 | HMPREF1034_RS02385 | -
GTP cyclohydrolase II | GTP + 3 Water => 2,5-Diamino-6-hydroxy-4-(5-phosphoribosylamino)-pyrimidine + Formate + 2 proton + Diphosphate | cytosol | 3.5.4.25 | 686659.3.757_6.peg | -
diaminohydroxyphosphoribosylaminopyrimidine deaminase | 2,5-Diamino-6-hydroxy-4-(5-phosphoribosylamino)-pyrimidine + Water + proton => 5-Amino-6-(5-phosphoribosylamino)uracil + Ammonium | cytosol | 3.5.4.26 | HMPREF1034_RS06980 and (WP_002518206.1 or HMPREF1034_RS06980) | -
GTP diphosphokinase | ATP + GTP => AMP + Guanosine 3-diphosphate 5-triphosphate + proton | cytosol | 2.7.6.5 | HMPREF1034_RS05285 or WP_002517766.1 | -
5-Nucleotidase (dTMP) | Water + NMN => hydrogenphosphate + N-Ribosylnicotinamide | cytosol | 3.1.3.35, 3.1.3.5, 3.1.3.89 | HMPREF1034_RS02570 or HMPREF1034_RS02575 | -

Genes: 686659.3.759_2_5.peg, 686659.3.757_6.peg, HMPREF1034_RS06980, WP_002518206.1, HMPREF1034_RS02385, 686659.3.2085_17_19.peg, HMPREF1034_RS05285, WP_002517766.1, HMPREF1034_RS02570, HMPREF1034_RS02575, 686659.3.756_8.peg, 686659.3.758_10.peg

Subsystem: Vitamin B2 metabolism